One subsystem of blankName (saracardoso/Metabolic_Models), a genome-scale metabolic model of Homo sapiens: 8 reactions and 40 genes.

1. MAR07598, EC 3.1.3.4
   2-acyl-1-alkyl-sn-glycero-3-phosphate + H2O => 1-alkyl-2-acylglycerol + Pi  (cytosol)
   Genes: PLPP1 or LPIN2 or PLPPR2 or PLPPR4 or PLPPR3 or LPIN3 or LPIN1 or PLPP2 or PLPP5 or PLPP3 or PLPP4
   KEGG R04162; MetaNetX MNXR108700

2. MAR07600, EC 2.7.8.2
   1-alkyl-2-acylglycerol + CDP-choline => 1-radyl-2-acyl-sn-glycero-3-phosphocholine + CMP + H+  (cytosol)
   Genes: CHPT1 or CEPT1
   KEGG R07389; MetaNetX MNXR95531

3. MAR07615, EC 3.1.1.4
   1-radyl-2-acyl-sn-glycero-3-phosphocholine + H2O => 1-organyl-2-lyso-sn-glycero-3-phosphocholine + H+ + fatty acid pool  (cytosol)
   Genes: PLA2G10 or PLA2G3 or PLA2G4C or PLA2G4A or PLA2G2D or PLA2G12A or PLA2G5 or PLA2G12B or PLA2G2F or PLA2G4D or PLB1 or PLA2G4F or JMJD7-PLA2G4B or PLA2G1B or PLAAT3 or PLA2G6 or PLA2G2C or PLA2G4E or PLA2G2A or PLA2G2E or PLA2G4B
   KEGG R07387; MetaNetX MNXR111044 Closed in the default model.

4. MAR07614, EC 2.3.1.23
   1-organyl-2-lyso-sn-glycero-3-phosphocholine + acyl-CoA pool => 1-radyl-2-acyl-sn-glycero-3-phosphocholine + CoA  (cytosol)
   Genes: LPCAT2 or LPCAT3 or LPCAT1 or LPCAT4
   KEGG R03438; MetaNetX MNXR108170 Closed in the default model.

5. MAR07610, EC 2.7.8.2
   1-alkyl-2-acetyl-sn-glycerol + CDP-choline <=> 2-acetyl-1-alkyl-sn-glycero-3-phosphocholine + CMP + H+  (cytosol)
   Genes: CHPT1 or CEPT1
   KEGG R04321; MetaNetX MNXR108810

6. fatty acyl-CoA reduction
   2 H+ + 2 NADPH + acyl-CoA pool => CoA + 2 NADP+ + Hydroxy Alkyl Chain  (peroxisome)
   Genes: FAR2 or FAR1
   MetaNetX MNXR112893

7. MAR07602, EC 2.3.1.23
   1-(1-alkenyl)-sn-glycero-3-phosphoethanolamine + acyl-CoA pool => CoA + O-1-alk-1-enyl-2-acyl-sn-glycero-3-phosphoethanolamine  (cytosol)
   Genes: LPCAT2 or LPCAT3 or LPCAT1 or LPCAT4
   KEGG R04413; MetaNetX MNXR108876 Closed in the default model.

8. MAR07603, EC 3.1.1.4
   H2O + O-1-alk-1-enyl-2-acyl-sn-glycero-3-phosphoethanolamine => 1-(1-alkenyl)-sn-glycero-3-phosphoethanolamine + H+ + fatty acid pool  (cytosol)
   Genes: PLA2G10 or PLA2G3 or PLA2G4C or PLA2G4A or PLA2G2D or PLA2G12A or PLA2G5 or PLA2G12B or PLA2G2F or PLA2G4D or PLB1 or PLA2G4F or JMJD7-PLA2G4B or PLA2G1B or PLAAT3 or PLA2G6 or PLA2G2C or PLA2G4E or PLA2G2A or PLA2G2E or PLA2G4B
   KEGG R07379; MetaNetX MNXR111036 Closed in the default model.

Genes: PLPP1, LPIN2, PLPPR2, PLPPR4, PLPPR3, LPIN3, LPIN1, PLPP2, PLPP5, PLPP3, PLPP4, CHPT1, CEPT1, LPCAT2, LPCAT3, LPCAT1, LPCAT4, PLA2G10, PLA2G3, PLA2G4C, PLA2G4A, PLA2G2D, PLA2G12A, PLA2G5, PLA2G12B, PLA2G2F, PLA2G4D, PLB1, PLA2G4F, JMJD7-PLA2G4B, PLA2G1B, PLAAT3, PLA2G6, PLA2G2C, PLA2G4E, PLA2G2A, PLA2G2E, PLA2G4B, FAR2, FAR1

Subsystem: Ether lipid metabolism